One subsystem of Gut microbiome atlas model msp_0824, a genome-scale metabolic model of [Clostridium] sp. CAG:967 (metagenomic species pangenome msp_0824): 13 reactions.
The model file names no subsystems; reactions are grouped by the subsystem or pathway that their identifiers have in BiGG, VMH, KEGG or MetaCyc, so a group may be only a fragment of its pathway.

- CoA + L-2-Amino-acetoacetate -> Acetyl-CoA + Glycine in the cytosol. Succinyl-CoA:glycine C-succinyl-transferase(decarboxylating) (EC 2.3.1.29, 2.3.1.37), no gene assigned.
- H2O + Glycine + 5-10-Methylenetetrahydrofolate <-> L-Serine + Tetrahydrofolate in the cytosol. 5,10-Methylenetetrahydrofolate:glycine hydroxymethyltransferase (EC 2.1.2.1), no gene assigned.
- L-Serine -> NH3 + Pyruvate in the cytosol. L-serine ammonia-lyase (EC 4.2.1.13, 4.3.1.15, 4.3.1.17, 4.3.1.19), no gene assigned.
- L-Serine + CDP-diacylglycerol -> CMP + H+ + ps_BS in the cytosol. CDPdiacylglycerol:L-serine 3-O-phosphatidyltransferase (EC 2.7.8.8), no gene assigned.
- Tetrahydrofolate + S-Aminomethyldihydrolipoylprotein <-> NH3 + 5-10-Methylenetetrahydrofolate + Dihydrolipolprotein in the cytosol. S-aminomethyldihydrolipoylprotein:(6S)-tetrahydrofolate (EC 2.1.2.10), no gene assigned.
- NAD + Dihydrolipolprotein <-> NADH + H+ + Lipoylprotein in the cytosol. dihydrolipoylprotein:NAD+ oxidoreductase (EC 1.8.1.4), no gene assigned.
- Glycine + H+ + Lipoylprotein -> CO2 + S-Aminomethyldihydrolipoylprotein in the cytosol. glycine:lipoylprotein oxidoreductase (decarboxylating and (EC 1.4.4.2), no gene assigned.
- ATP + L-Aspartate + H+ <-> ADP + 4-Phospho-L-aspartate in the cytosol. ATP:L-aspartate 4-phosphotransferase (EC 2.7.2.4), no gene assigned.
- NADP + Phosphate + L-Aspartate4-semialdehyde <-> NADPH + 4-Phospho-L-aspartate in the cytosol. L-Aspartate-4-semialdehyde:NADP+ oxidoreductase (phosphorylating) (EC 1.2.1.11), no gene assigned.
- H2O + Cystathionine <-> NH3 + L-Cysteine + 2-Oxobutyrate in the cytosol. L-Cystathionine Lysteine-lyase (deaminating) (EC 4.4.1.1), no gene assigned.
- NADPH + H+ + L-Aspartate4-semialdehyde -> NADP + L-Homoserine in the cytosol. L-Homoserine:NADP+ oxidoreductase (EC 1.1.1.3), no gene assigned.
- ATP + L-Homoserine -> ADP + O-Phospho-L-homoserine in the cytosol. ATP:L-homoserine O-phosphotransferase (EC 2.7.1.39), no gene assigned.
- H2O + O-Phospho-L-homoserine -> Phosphate + H+ + L-Threonine in the cytosol. O-Phospho-L-homoserine phospho-lyase (adding water) (EC 4.2.3.1, 4.2.99.2), no gene assigned.

Subsystem: Glycine, serine and threonine metabolism